One subsystem of Path2Models BMID000000141802, a genome-scale metabolic model of Yersinia pestis KIM10+: 31 reactions and 31 genes.
The model assigns no subsystems; reactions are grouped by the KEGG pathway of their KEGG reaction, so a group may be only a fragment of its pathway. Arrows are two-way because the pipeline did not curate directions.

1. 5-phosphoribosylamine:diphosphate phospho-alpha-D-ribosyltransferase (glutamate-amidating), EC 2.4.2.14
   H2O + L-glutamine zwitterion + 5-phosphoribosyl diphosphate <=> diphosphate(3-) + 5-phosphonato-D-ribosylaminium(1-) + L-glutamate  (intracellular)
   Genes: y1605

2. hydrogen-carbonate:L-glutamine amido-ligase (ADP-forming, carbamate-phosphorylating), EC 6.3.5.5
   H2O + 2 ATP + L-glutamine zwitterion + bicarbonate <=> 2 H(+) + carbamoyl phosphate(2-) + 2 ADP + L-glutamate + phosphate  (intracellular)
   Genes: y3692 or y3693

3. carbamoyl-phosphate:L-aspartate carbamoyltransferase, EC 2.1.3.2
   H(+) + N-carbamoyl-L-aspartate(2-) + phosphate <=> carbamoyl phosphate(2-) + L-aspartate(1-)  (intracellular)
   Genes: y0161 or y0162

4. IMP:L-aspartate ligase (GDP-forming), EC 6.3.4.4
   H(+) + IMP(2-) + L-aspartate(1-) + GTP <=> 2 H(+) + GDP(2-) + N(6)-(1,2-dicarboxylatoethyl)-AMP(4-) + phosphate  (intracellular)
   Genes: y0635

5. N6-(1,2-dicarboxyethyl)AMP AMP-lyase (fumarate-forming), EC 4.3.2.2
   AMP + fumarate(2-) <=> N(6)-(1,2-dicarboxylatoethyl)-AMP(4-)  (intracellular)
   Genes: y1797

6. L-aspartate:ammonia ligase (AMP-forming), EC 6.3.1.1, 6.3.5.4
   H(+) + diphosphate(3-) + AMP + L-asparagine zwitterion <=> NH4(+) + ATP + L-aspartate(1-)  (intracellular)
   Genes: y0003 or y1198 or y2161 or y2787

7. L-aspartate:L-glutamine amido-ligase (AMP-forming), EC 6.3.5.4
   H2O + ATP + L-glutamine zwitterion + L-aspartate(1-) <=> H(+) + diphosphate(3-) + AMP + L-asparagine zwitterion + L-glutamate  (intracellular)
   Genes: y1198 or y0003 or y2161 or y2787 or y0128 or y0129

8. L-Asparagine amidohydrolase, EC 3.5.1.1, 3.5.1.38, 3.5.5.4
   NH4(+) + L-aspartate(1-) <=> L-asparagine zwitterion + H2O  (intracellular)
   Genes: y2161 or y2787 or y0003 or y1198

9. L-Aspartate:2-oxoglutarate aminotransferase, EC 2.6.1.1
   oxaloacetate + L-glutamate <=> 2-oxoglutarate + L-aspartate(1-)  (intracellular)
   Genes: y2760 or y1628

10. L-Alanine:2-oxoglutarate aminotransferase, EC 2.6.1.2
   pyruvate + L-glutamate <=> 2-oxoglutarate + L-alanine zwitterion  (intracellular)
   Genes: y1628 or y2760

11. L-Glutamate:NADP+ oxidoreductase (transaminating), EC 1.4.1.13
   H(+) + 2-oxoglutarate + L-glutamine zwitterion + NADPH <=> NADP(+) + 2 L-glutamate  (intracellular)
   Genes: y0128 or y0129 or y2760 or y3858 or y1198

12. L-glutamate:NAD+ oxidoreductase (transaminating), EC 1.4.1.14
   H(+) + NADH(2-) + 2-oxoglutarate + L-glutamine zwitterion <=> NAD(+) + 2 L-glutamate  (intracellular)
   Genes: y0128 or y0129 or y2760 or y3858 or y1198

13. L-Glutamate:NADP+ oxidoreductase (deaminating), EC 1.4.1.13, 1.4.1.2, 1.4.1.3, 1.4.1.4
   H2O + NADP(+) + L-glutamate <=> H(+) + NH4(+) + 2-oxoglutarate + NADPH  (intracellular)
   Genes: y3858 or y0128 or y0129 or y2760

14. 4-aminobutanoate:2-oxoglutarate aminotransferase, EC 2.6.1.19
   4-oxobutanoate + L-glutamate <=> 4-aminobutanoate + 2-oxoglutarate  (intracellular)
   Genes: y1390

15. 4-aminobutyrate transaminase (pyruvate dependent), EC 2.6.1.-, 2.6.1.96
   4-oxobutanoate + L-alanine zwitterion <=> 4-aminobutanoate + pyruvate  (intracellular)
   Genes: y1390

16. L-Alanine:glyoxylate aminotransferase, EC 2.6.1.44
   pyruvate + glycine <=> L-alanine zwitterion + glyoxylate  (intracellular)
   Genes: y1628

17. L-Alanine:NAD+ oxidoreductase (deaminating), EC 1.4.1.1
   H2O + L-alanine zwitterion + NAD(+) <=> H(+) + NADH(2-) + NH4(+) + pyruvate  (intracellular)
   Genes: y1628

18. Succinate-semialdehyde:NAD+ oxidoreductase, EC 1.2.1.16, 1.2.1.24
   2 H(+) + NADH(2-) + succinate(2-) <=> 4-oxobutanoate + H2O + NAD(+)  (intracellular)
   Genes: y0176 or y2894

19. (S)-1-pyrroline-5-carboxylate:NAD+ oxidoreductase, EC 1.5.1.-, 1.5.1.12
   2 H2O + (S)-1-pyrroline-5-carboxylate + NAD(+) <=> H(+) + NADH(2-) + L-glutamate  (intracellular)
   Genes: y2455

20. L-Glutamate:ammonia ligase (ADP-forming), EC 6.3.1.2
   H(+) + L-glutamine zwitterion + ADP + phosphate <=> NH4(+) + ATP + L-glutamate  (intracellular)
   Genes: y3804 or y2372 or y3336

21. L-Glutamine amidohydrolase, EC 1.4.1.13, 1.4.7.1, 3.5.1.2, 3.5.1.38, 4.3.3.6, 6.3.5.4, 6.3.5.5
   H2O + L-glutamine zwitterion <=> NH4(+) + L-glutamate  (intracellular)
   Genes: y2372 or y3336 or y3804

22. (S)-1-pyrroline-5-carboxylate:NADP+ oxidoreductase, EC 1.5.1.12
   2 H2O + (S)-1-pyrroline-5-carboxylate + NADP(+) <=> H(+) + NADPH + L-glutamate  (intracellular)
   Genes: y2455

23. L-glutamine:D-fructose-6-phosphate isomerase (deaminating), EC 2.6.1.16
   L-glutamine zwitterion + beta-D-fructofuranose 6-phosphate(2-) <=> 2-ammonio-2-deoxy-D-glucopyranose 6-phosphate(1-) + L-glutamate  (intracellular)
   Genes: y4132 or y1202 or y1790

24. L-glutamate:NAD+ oxidoreductase (deaminating), EC 1.4.1.2, 1.4.1.3, 1.4.1.4
   H2O + NAD(+) + L-glutamate <=> H(+) + NADH(2-) + NH4(+) + 2-oxoglutarate  (intracellular)
   Genes: y3858 or y0128 or y0129 or y2760

25. L-Aspartic acid:oxygen oxidoreductase (deaminating), EC 1.4.3.15, 1.4.3.16, 1.4.3.2
   H2O + dioxygen + L-aspartate(1-) <=> NH4(+) + hydrogen peroxide + oxaloacetate  (intracellular)
   Genes: y1289

26. L-Aspartate ammonia-lyase, EC 3.5.1.38, 4.3.1.1
   NH4(+) + fumarate(2-) <=> L-aspartate(1-)  (intracellular)
   Genes: y0606

27. aspartate racemase, EC 5.1.1.13
   D-aspartate(1-) <=> L-aspartate(1-)  (intracellular)
   Genes: y1592

28. L-Citrulline:L-aspartate ligase (AMP-forming), EC 6.3.4.5
   H(+) + diphosphate(3-) + AMP + (N(omega)-L-arginino)succinate(1-) <=> L-citrulline zwitterion + ATP + L-aspartate(1-)  (intracellular)
   Genes: y2595

29. L-alanine:oxaloacetate aminotransferase, EC 2.6.1.12
   pyruvate + L-aspartate(1-) <=> L-alanine zwitterion + oxaloacetate  (intracellular)
   Genes: y1628

30. Succinate-semialdehyde:NADP+ oxidoreductase, EC 1.2.1.16, 1.2.1.79
   2 H(+) + succinate(2-) + NADPH <=> 4-oxobutanoate + H2O + NADP(+)  (intracellular)
   Genes: y0176 or y2894

31. 2-(Nomega-L-arginino)succinate arginine-lyase (fumarate-forming), EC 4.3.2.1
   L-argininium(1+) + fumarate(2-) <=> (N(omega)-L-arginino)succinate(1-)  (intracellular)
   Genes: y0312

Subsystem: Alanine, aspartate and glutamate metabolism